Peptidoglycan biosynthesis in Lachnospiraceae bacterium XBD2001
Subsystem of 1520820.0 (lanl/friendlyNets), a genome-scale metabolic model of Lachnospiraceae bacterium XBD2001. It holds 7 reactions and 5 genes.
The model file names no subsystems; reactions are grouped by the subsystem or pathway that their identifiers have in BiGG, VMH, KEGG or MetaCyc, so a group may be only a fragment of its pathway.

1. UDP-N-acetylmuramoyl-L-alanyl-D-glutamyl-L-lysine:alanyl-D-alanine, EC 6.3.2.10
   Ala-Ala + UDP-N-acetylmuramoyl-L-alanyl-gamma-D-glutamyl-L-lysine + ATP -> ADP + Phosphate + H+ + UDPMurAc(oyl-L-Ala-D-gamma-Glu-L-Lys-D-Ala-D-Ala)  (cytosol)
   Genes: SFT32041.1

2. UDPMurAc(oyl-L-Ala-D-gamma-Glu-L-Lys-D-Ala-D-Ala):undecaprenyl-phosphate phospho-N-acetylmuramoyl-pentapeptide-transferase, EC 2.7.8.13
   Undecaprenylphosphate + UDPMurAc(oyl-L-Ala-D-gamma-Glu-L-Lys-D-Ala-D-Ala) <-> MurAc(oyl-L-Ala-D-gamma-Glu-L-Lys-D-Ala-D-Ala)-diphospho- undecaprenol + UMP  (cytosol)
   Genes: SFT34863.1

3. UDP-N-acetylmuramoyl-L-alanyl-gamma-D-glutamyl-meso-2,6-diaminopimeloyl-D-alanyl-D-alanine:undecaprenyl-phosphate phospho-N-acetylmuramoyl-pentapeptide-transferase, EC 2.7.8.13
   UDP-N-acetylmuramoyl-L-alanyl-D-glutamyl-6-carboxy-L-lysyl-D-alanyl- D-alanine + Undecaprenylphosphate <-> UMP + Undecaprenyl-diphospho-N-acetylmuramoyl-L-alanyl-D-glutamyl-meso-2-6-diaminopimeloyl-D-alanyl-D-alanine  (cytosol)
   Genes: SFT34863.1

4. UDP-N-acetyl-D-glucosamine:undecaprenyl-diphospho-N-acetylmuramoyl-L-alanyl-gamma-D-glutamyl-meso-2,6-diaminopimeloyl-D-alanyl-D-alanine 4-beta-N-acetylglucosaminlytransferase, EC 2.4.1.227
   UDP-N-acetylglucosamine + Undecaprenyl-diphospho-N-acetylmuramoyl-L-alanyl-D-glutamyl-meso-2-6-diaminopimeloyl-D-alanyl-D-alanine <-> UDP + Undecaprenyl-diphospho-N-acetylmuramoyl--N-acetylglucosamine-L-ala-D-glu-meso-2-6-diaminopimeloyl-D-ala-D-ala  (cytosol)
   Genes: SFT51710.1

5. UDP-N-acetyl-D-glucosamine:N-acetyl-alpha-D-muramyl(oyl-L-Ala-gamma-D-Glu-L-Lys-D-Ala-D-Ala)-diphosphoundecaprenol 4-beta-N-acetylglucosaminlytransferase, EC 2.4.1.227
   UDP-N-acetylglucosamine + MurAc(oyl-L-Ala-D-gamma-Glu-L-Lys-D-Ala-D-Ala)-diphospho- undecaprenol <-> UDP + Undecaprenyl-diphospho-N-acetylmuramoyl-(N-acetylglucosamine)-L-alanyl-gamma-D-glutamyl-L-lysyl-D-alanyl-D-alanine  (cytosol)
   Genes: SFT51710.1

6. Undecaprenyl-diphospho-N-acetylmuramoyl-(N-acetylglucosamine)-L-alanyl-gamma-D-glutamyl-L-lysyl-D-alanyl-D-alanine:ammonia ligase (ADP-forming), EC 6.3.5.-
   Undecaprenyl-diphospho-N-acetylmuramoyl-(N-acetylglucosamine)-L-alanyl-gamma-D-glutamyl-L-lysyl-D-alanyl-D-alanine + ATP + NH3 -> Undecaprenyl-diphospho-N-acetylmuramoyl-(N-acetylglucosamine)-L-alanyl-D-isoglutaminyl-L-lysyl-D-alanyl-D-alanine + ADP + Phosphate + H+  (cytosol)
   Genes: SFT63496.1

7. Undecaprenyl-diphosphate phosphohydrolase, EC 3.6.1.27
   H2O + Bactoprenyl diphosphate -> Phosphate + 2 H+ + Undecaprenylphosphate  (cytosol)
   Genes: SFT62678.1

Genes: SFT51710.1, SFT34863.1, SFT63496.1, SFT32041.1, SFT62678.1